Valine, leucine and isoleucine degradation - Enterobacteriaceae bacterium ENNIH2
KEGG pathway ebc00280
Organism: Enterobacteriaceae bacterium ENNIH2 (Prokaryotes > Bacteria > Enterobacteria > unclassified Enterobacteriaceae)
The steps and any description are KEGG's general ones. This genome's genes are matched to them by orthology.
Only part of this genome's gene assignments is listed here.
Class: Metabolism > Amino acid metabolism

Reactions:
  L-Leucine <=> 4-Methyl-2-oxopentanoate. L-Leucine + 2-Oxoglutarate <=> 4-Methyl-2-oxopentanoate + L-Glutamate (R01090, EC 2.6.1.42). Catalysed by branched-chain amino acid aminotransferase: C2U52_07295.
  Enzyme N6-(dihydrolipoyl)lysine => Enzyme N6-(lipoyl)lysine. Enzyme N6-(dihydrolipoyl)lysine + NAD+ <=> Enzyme N6-(lipoyl)lysine + NADH + H+ (R07618, EC 1.8.1.4). Catalysed by dihydrolipoyl dehydrogenase: lpdA (C2U52_02785).
  2-Methylbut-2-enoyl-CoA => (2S,3S)-3-Hydroxy-2-methylbutanoyl-CoA. (2S,3S)-3-Hydroxy-2-methylbutanoyl-CoA <=> 2-Methylbut-2-enoyl-CoA + H2O (R04204, EC 4.2.1.17). Catalysed by 3-hydroxyacyl-CoA dehydrogenase / enoyl-CoA hydratase / 3-hydroxybutyryl-CoA epimerase: C2U52_17205; 3-hydroxyacyl-CoA dehydrogenase / enoyl-CoA hydratase / 3-hydroxybutyryl-CoA epimerase / enoyl-CoA isomerase: fadB (C2U52_06895).
  (2S,3S)-3-Hydroxy-2-methylbutanoyl-CoA <=> 2-Methylacetoacetyl-CoA. (2S,3S)-3-Hydroxy-2-methylbutanoyl-CoA + NAD+ <=> 2-Methylacetoacetyl-CoA + NADH + H+ (R04203, EC 1.1.1.35). Catalysed by 3-hydroxyacyl-CoA dehydrogenase / enoyl-CoA hydratase / 3-hydroxybutyryl-CoA epimerase: C2U52_17205; 3-hydroxyacyl-CoA dehydrogenase / enoyl-CoA hydratase / 3-hydroxybutyryl-CoA epimerase / enoyl-CoA isomerase: fadB.
  2-Methylacetoacetyl-CoA => Propanoyl-CoA + Acetyl-CoA. Propanoyl-CoA + Acetyl-CoA <=> CoA + 2-Methylacetoacetyl-CoA (R00927, EC 2.3.1.16). Catalysed by acetyl-CoA acyltransferase: fadA (C2U52_06900), fadI (C2U52_17200).
  Acetyl-CoA <=> Acetoacetyl-CoA. 2 Acetyl-CoA <=> CoA + Acetoacetyl-CoA (R00238, EC 2.3.1.16, 2.3.1.9). Catalysed by acetyl-CoA C-acetyltransferase: C2U52_13990, C2U52_22875; acetyl-CoA acyltransferase: fadA, fadI.
  2-Methylprop-2-enoyl-CoA => (S)-3-Hydroxyisobutyryl-CoA. 2-Methylprop-2-enoyl-CoA + H2O <=> (S)-3-Hydroxyisobutyryl-CoA (R04224, EC 4.2.1.17). Catalysed by 3-hydroxyacyl-CoA dehydrogenase / enoyl-CoA hydratase / 3-hydroxybutyryl-CoA epimerase: C2U52_17205; 3-hydroxyacyl-CoA dehydrogenase / enoyl-CoA hydratase / 3-hydroxybutyryl-CoA epimerase / enoyl-CoA isomerase: fadB.
  3-Methylcrotonyl-CoA <=> 3-Hydroxyisovaleryl-CoA. 3-Hydroxyisovaleryl-CoA <=> 3-Methylcrotonyl-CoA + H2O (R04137, EC 4.2.1.17). Catalysed by 3-hydroxyacyl-CoA dehydrogenase / enoyl-CoA hydratase / 3-hydroxybutyryl-CoA epimerase: C2U52_17205; 3-hydroxyacyl-CoA dehydrogenase / enoyl-CoA hydratase / 3-hydroxybutyryl-CoA epimerase / enoyl-CoA isomerase: fadB.
  Acetoacetate <=> Acetoacetyl-CoA. Succinyl-CoA + Acetoacetate <=> Succinate + Acetoacetyl-CoA (R00410, EC 2.8.3.5). Catalysed by 3-oxoacid CoA-transferase subunit A: C2U52_22885; 3-oxoacid CoA-transferase subunit B: C2U52_22880.
  L-Valine <=> 3-Methyl-2-oxobutanoic acid. L-Valine + 2-Oxoglutarate <=> 3-Methyl-2-oxobutanoic acid + L-Glutamate (R01214, EC 2.6.1.42). Catalysed by branched-chain amino acid aminotransferase: C2U52_07295.
  L-Isoleucine <=> (S)-3-Methyl-2-oxopentanoic acid. L-Isoleucine + 2-Oxoglutarate <=> (S)-3-Methyl-2-oxopentanoic acid + L-Glutamate (R02199, EC 2.6.1.42). Catalysed by branched-chain amino acid aminotransferase: C2U52_07295.
